SRR9220159.asm1 (Gibbons-Lab/2021_microbiome_course_data): Tryptophan metabolism
Organism: an organism or community that the file does not name
5 reactions and 9 genes.
The model file names no subsystems; reactions are grouped by the subsystem or pathway that their identifiers have in BiGG, VMH, KEGG or MetaCyc, so a group may be only a fragment of its pathway.

1. L-Tryptophan decarboxy-lyase (LTDCL), EC 4.1.1.28
   H+ + L-Tryptophan → CO2 + Tryptamine cytosol  (cytosol)

2. Tryptamine:oxygen oxidoreductase(deaminating)(flavin-containing) (TRYPTAOX), EC 1.4.3.21, 1.4.3.22, 1.4.3.4, 1.4.3.5, 1.4.3.6, 1.5.3.17
   H2O + O2 + Tryptamine cytosol → Hydrogen peroxide + Indole 3 acetaldehyde + Ammonium  (cytosol)
   Genes: k141_262_16

3. Aldehyde dehydrogenase (indole-3-acetaldehyde, NAD) (ALDD20x), EC 1.2.1.3
   H2O + Indole 3 acetaldehyde + Nicotinamide adenine dinucleotide → 2 H+ + Indole 3 acetate + Nicotinamide adenine dinucleotide - reduced  (cytosol)
   Genes: k141_169_47 or k141_60_174 or k141_94_32

4. ODH2E
   2 Oxoadipate + Coenzyme A + Nicotinamide adenine dinucleotide → CO2 + Glutaryl-CoA mitochondria + Nicotinamide adenine dinucleotide - reduced  (cytosol)
   Genes: k141_22_25

5. Tryptophan transaminase (TRPTA), EC 2.6.1.27
   2-Oxoglutarate + L-Tryptophan ⇌ L-Glutamate + Indolepyruvate  (cytosol)
   Genes: k141_106_20 or k141_140_70 or k141_201_67 or k141_212_14